One subsystem of SRR9274583.asm1 (Gibbons-Lab/2021_microbiome_course_data), a genome-scale metabolic model of an organism or community that the file does not name: 88 reactions and 9 genes.
The model file names no subsystems; reactions are grouped by the subsystem or pathway that their identifiers have in BiGG, VMH, KEGG or MetaCyc, so a group may be only a fragment of its pathway.

- 2-Acyl-sn-glycero-3-phosphoethanolamine (n-C12:0) + ATP + Dodecanoate (n-C12:0) → AMP + Phosphatidylethanolamine (didodecanoyl, n-C12:0) + Diphosphate in the cytosol. 2-acyl-glycerophospho-ethanolamine acyltransferase (n-C12:0), encoded by k141_48_180.
- 2-Acyl-sn-glycero-3-phosphoethanolamine (n-C14:0) + ATP + Tetradecanoate (n-C14:0) → AMP + Phosphatidylethanolamine (ditetradecanoyl, n-C14:0) + Diphosphate in the cytosol. 2-acyl-glycerophospho-ethanolamine acyltransferase (n-C14:0), encoded by k141_48_180.
- 2-Acyl-sn-glycero-3-phosphoethanolamine (n-C16:0) + ATP + Hexadecanoate (n-C16:0) → AMP + Phosphatidylethanolamine (dihexadecanoyl, n-C16:0) + Diphosphate in the cytosol. 2-acyl-glycerophospho-ethanolamine acyltransferase (n-C16:0) (EC 2.3.1.40), encoded by k141_48_180.
- 2-Acyl-sn-glycero-3-phosphoethanolamine (n-C18:0) + ATP + Octadecanoate (n-C18:0) → AMP + Phosphatidylethanolamine (dioctadecanoyl, n-C18:0) + Diphosphate in the cytosol. 2-acyl-glycerophospho-ethanolamine acyltransferase (n-C18:0) (EC 2.3.1.40), encoded by k141_48_180.
- 2-Acyl-sn-glycero-3-phosphoethanolamine (n-C18:1) + ATP + Octadecenoate (n-C18:1) → AMP + Phosphatidylethanolamine (dioctadec-11-enoyl, n-C18:1) + Diphosphate in the cytosol. 2-acyl-glycerophospho-ethanolamine acyltransferase (n-C18:1), encoded by k141_48_180.
- 2-Acyl-sn-glycero-3-phosphoglycerol (n-C12:0) + ATP + Dodecanoate (n-C12:0) → AMP + Phosphatidylglycerol (didodecanoyl, n-C12:0) + Diphosphate in the cytosol. 2-acyl-glycerophospho-glycerol acyltransferase (n-C12:0), encoded by k141_48_180.
- 2-Acyl-sn-glycero-3-phosphoglycerol (n-C14:0) + ATP + Tetradecanoate (n-C14:0) → AMP + Phosphatidylglycerol (ditetradecanoyl, n-C14:0) + Diphosphate in the cytosol. 2-acyl-glycerophospho-glycerol acyltransferase (n-C14:0), encoded by k141_48_180.
- 2-Acyl-sn-glycero-3-phosphoglycerol (n-C16:0) + ATP + Hexadecanoate (n-C16:0) → AMP + Phosphatidylglycerol (dihexadecanoyl, n-C16:0) + Diphosphate in the cytosol. 2-acyl-glycerophospho-glycerol acyltransferase (n-C16:0), encoded by k141_48_180.
- 2 Phosphatidylglycerol (dihexadecanoyl, n-C16:0) ⇌ Cardiolipin (tetrahexadecanoyl, n-C16:0) + Glycerol in the cytosol. Cardiolipin synthase (n-C16:0), no gene assigned.
- CDP-1,2-dihexadecanoylglycerol + Phosphatidylglycerol (dihexadecanoyl, n-C16:0) ⇌ Cardiolipin (tetrahexadecanoyl, n-C16:0) + CMP + H+ in the cytosol. CLS, no gene assigned.
- 2-Acyl-sn-glycero-3-phosphoglycerol (n-C18:0) + ATP + Octadecanoate (n-C18:0) → AMP + Phosphatidylglycerol (dioctadecanoyl, n-C18:0) + Diphosphate in the cytosol. 2-acyl-glycerophospho-glycerol acyltransferase (n-C18:0), encoded by k141_48_180.
- 2-Acyl-sn-glycero-3-phosphoglycerol (n-C18:1) + ATP + Octadecenoate (n-C18:1) → AMP + Phosphatidylglycerol (dioctadec-11-enoyl, n-C18:1) + Diphosphate in the cytosol. 2-acyl-glycerophospho-glycerol acyltransferase (n-C18:1), encoded by k141_48_180.
- 1,2-Diacyl-sn-glycerol (ditetradecanoyl, n-C14:0) + ATP → ADP + H+ + 1,2-ditetradecanoyl-sn-glycerol 3-phosphate in the cytosol. Diacylglycerol kinase (n-C14:0), no gene assigned.
- CTP + H+ + 1,2-ditetradecanoyl-sn-glycerol 3-phosphate → CDP-1,2-ditetradecanoylglycerol + Diphosphate in the cytosol. CDP-diacylglycerol synthetase (n-C14:0) (EC 2.7.7.41), encoded by k141_73_40.
- CDP-1,2-ditetradecanoylglycerol + Glycerol 3-phosphate → CMP + H+ + Phosphatidylglycerophosphate (ditetradecanoyl, n-C14:0) in the cytosol. Phosphatidylglycerol synthase (n-C14:0), encoded by k141_19_29 or k141_56_25.
- 1,2-Diacyl-sn-glycerol (ditetradec-7-enoyl, n-C14:1) + ATP → ADP + H+ + 1,2-ditetradec-7-enoyl-sn-glycerol 3-phosphate in the cytosol. Diacylglycerol kinase (n-C14:1), no gene assigned.
- CTP + H+ + 1,2-ditetradec-7-enoyl-sn-glycerol 3-phosphate → CDP-1,2-ditetradec-7-enoylglycerol + Diphosphate in the cytosol. CDP-diacylglycerol synthetase (n-C14:1) (EC 2.7.7.41), encoded by k141_73_40.
- CDP-1,2-ditetradec-7-enoylglycerol + Glycerol 3-phosphate → CMP + H+ + Phosphatidylglycerophosphate (ditetradec-7-enoyl, n-C14:1) in the cytosol. Phosphatidylglycerol synthase (n-C14:1), encoded by k141_19_29 or k141_56_25.
- 1,2-Diacyl-sn-glycerol (dihexadecanoyl, n-C16:0) + ATP → ADP + H+ + 1,2-dihexadecanoyl-sn-glycerol 3-phosphate in the cytosol. Diacylglycerol kinase (n-C16:0) (EC 2.7.1.107), no gene assigned.
- CTP + H+ + 1,2-dihexadecanoyl-sn-glycerol 3-phosphate → CDP-1,2-dihexadecanoylglycerol + Diphosphate in the cytosol. CDP-diacylglycerol synthetase (n-C16:0) (EC 2.7.7.41), encoded by k141_73_40.
- CDP-1,2-dihexadecanoylglycerol + H2O → CMP + 2 H+ + 1,2-dihexadecanoyl-sn-glycerol 3-phosphate in the cytosol. CDP-Diacylglycerol pyrophostatase (n-C16:0) (EC 3.6.1.26), no gene assigned.
- CDP-1,2-dihexadecanoylglycerol + Glycerol 3-phosphate → CMP + H+ + Phosphatidylglycerophosphate (dihexadecanoyl, n-C16:0) in the cytosol. Phosphatidylglycerol synthase (n-C16:0) (EC 2.7.8.5), encoded by k141_19_29 or k141_56_25.
- H2O + Phosphatidylglycerophosphate (dihexadecanoyl, n-C16:0) → Phosphatidylglycerol (dihexadecanoyl, n-C16:0) + Phosphate in the cytosol. Phosphatidylglycerol phosphate phosphatase (n-C16:0) (EC 3.1.3.27), encoded by k141_61_24.
- 1,2-Diacyl-sn-glycerol (dihexadec-9-enoyl, n-C16:1) + ATP → ADP + H+ + 1,2-dihexadec-9-enoyl-sn-glycerol 3-phosphate in the cytosol. Diacylglycerol kinase (n-C16:1), no gene assigned.
- CTP + H+ + 1,2-dihexadec-9-enoyl-sn-glycerol 3-phosphate → CDP-1,2-dihexadec-9-enoylglycerol + Diphosphate in the cytosol. CDP-diacylglycerol synthetase (n-C16:1) (EC 2.7.7.41), encoded by k141_73_40.
- CDP-1,2-dihexadec-9-enoylglycerol + Glycerol 3-phosphate → CMP + H+ + Phosphatidylglycerophosphate (dihexadec-9-enoyl, n-C16:1) in the cytosol. Phosphatidylglycerol synthase (n-C16:1) (EC 2.7.8.5), encoded by k141_19_29 or k141_56_25.
- 1,2-Diacyl-sn-glycerol (dioctadecanoyl, n-C18:0) + ATP → ADP + H+ + 1,2-dioctadecanoyl-sn-glycerol 3-phosphate in the cytosol. Diacylglycerol kinase (n-C18:0), no gene assigned.
- CTP + H+ + 1,2-dioctadecanoyl-sn-glycerol 3-phosphate → CDP-1,2-dioctadecanoylglycerol + Diphosphate in the cytosol. CDP-diacylglycerol synthetase (n-C18:0) (EC 2.7.7.41), encoded by k141_73_40.
- CDP-1,2-dioctadecanoylglycerol + Glycerol 3-phosphate → CMP + H+ + Phosphatidylglycerophosphate (dioctadecanoyl, n-C18:0) in the cytosol. Phosphatidylglycerol synthase (n-C18:0) (EC 2.7.8.5), encoded by k141_19_29 or k141_56_25.
- 1,2-Diacyl-sn-glycerol (dioctadec-11-enoyl, n-C18:1) + ATP → ADP + H+ + 1,2-dioctadec-11-enoyl-sn-glycerol 3-phosphate in the cytosol. Diacylglycerol kinase (n-C18:1), no gene assigned.
- CTP + H+ + 1,2-dioctadec-11-enoyl-sn-glycerol 3-phosphate → CDP-1,2-dioctadec-11-enoylglycerol + Diphosphate in the cytosol. CDP-diacylglycerol synthetase (n-C18:1) (EC 2.7.7.41), encoded by k141_73_40.
- CDP-1,2-dioctadec-11-enoylglycerol + Glycerol 3-phosphate → CMP + H+ + Phosphatidylglycerophosphate (dioctadec-11-enoyl, n-C18:1) in the cytosol. Phosphatidylglycerol synthase (n-C18:1) (EC 2.7.8.5), encoded by k141_19_29 or k141_56_25.
- Dihydroxyacetone phosphate + H+ + NADH ⇌ Glycerol 3-phosphate + NAD+ in the cytosol. Glycerol 3 phosphate dehydrogenase  NAD (EC 1.1.1.8, 1.1.1.94), encoded by k141_48_73.
- Dodecanoyl-ACP (n-C12:0ACP) + Glycerol 3-phosphate → 1-dodecanoyl-sn-glycerol 3-phosphate + Acyl carrier protein in the cytosol. Glycerol-3-phosphate acyltransferase (C12:0) (EC 2.3.1.15), no gene assigned.
- 1-dodecanoyl-sn-glycerol 3-phosphate + Dodecanoyl-ACP (n-C12:0ACP) → Acyl carrier protein + 1,2-didodecanoyl-sn-glycerol 3-phosphate in the cytosol. 1-tetradecanoyl-sn-glycerol 3-phosphate O-acyltransferase (n-C12:0) (EC 2.3.1.51), encoded by k141_19_18.
- CTP + H+ + 1,2-didodecanoyl-sn-glycerol 3-phosphate → CDP-1,2-didodecanoylglycerol + Diphosphate in the cytosol. CDP-diacylglycerol synthetase (n-C12:0) (EC 2.7.7.41), encoded by k141_73_40.
- CDP-1,2-didodecanoylglycerol + Glycerol 3-phosphate → CMP + H+ + Phosphatidylglycerophosphate (didodecanoyl, n-C12:0) in the cytosol. Phosphatidylglycerol synthase (n-C12:0) (EC 2.7.8.5), encoded by k141_19_29 or k141_56_25.
- Glycerol 3-phosphate + Cis-tetradec-7-enoyl-[acyl-carrier protein] (n-C14:1) → 1-tetradec-7-enoyl-sn-glycerol 3-phosphate + Acyl carrier protein in the cytosol. Glycerol-3-phosphate acyltransferase (C14:1) (EC 2.3.1.15), no gene assigned.
- 1-tetradec-7-enoyl-sn-glycerol 3-phosphate + Cis-tetradec-7-enoyl-[acyl-carrier protein] (n-C14:1) → Acyl carrier protein + 1,2-ditetradec-7-enoyl-sn-glycerol 3-phosphate in the cytosol. 1-tetradec-7-enoyl-sn-glycerol 3-phosphate O-acyltransferase (n-C14:1) (EC 2.3.1.51), encoded by k141_19_18.
- Glycerol 3-phosphate + Cis-hexadec-9-enoyl-[acyl-carrier protein] (n-C16:1) → 1-hexadec-9-enoyl-sn-glycerol 3-phosphate + Acyl carrier protein in the cytosol. Glycerol-3-phosphate acyltransferase (C16:1) (EC 2.3.1.15), no gene assigned.
- 1-hexadec-9-enoyl-sn-glycerol 3-phosphate + Cis-hexadec-9-enoyl-[acyl-carrier protein] (n-C16:1) → Acyl carrier protein + 1,2-dihexadec-9-enoyl-sn-glycerol 3-phosphate in the cytosol. 1-hexadec-7-enoyl-sn-glycerol 3-phosphate O-acyltransferase (n-C16:1) (EC 2.3.1.51), encoded by k141_19_18.
- Sn-Glycero-3-phosphocholine + H2O → Choline + Glycerol 3-phosphate + H+ in the cytosol. Glycerophosphodiester phosphodiesterase (Glycerophosphocholine) (EC 3.1.4.2, 3.1.4.46), encoded by k141_48_49 or k141_48_75.
- Sn-Glycero-3-phosphoethanolamine + H2O → Ethanolamine + Glycerol 3-phosphate + H+ in the cytosol. Glycerophosphodiester phosphodiesterase (Glycerophosphoethanolamine) (EC 3.1.4.2, 3.1.4.46), encoded by k141_48_75.
- Sn-Glycero-3-phospho-1-inositol + H2O → Glycerol 3-phosphate + H+ + Myo-Inositol in the cytosol. Glycerophosphodiester phosphodiesterase (Glycerophosphoinositol) (EC 3.1.4.44), encoded by k141_48_75.
- 2-Acyl-sn-glycero-3-phosphoglycerol (n-C14:1) + H2O → Glycerophosphoglycerol + H+ + Tetradecenoate (n-C14:1) in the cytosol. Lysophospholipase L2 (2-acylglycerophosphoglycerol, n-C14:1), no gene assigned.
- Glycerophosphoglycerol + H2O → Glycerol 3-phosphate + Glycerol + H+ in the cytosol. Glycerophosphodiester phosphodiesterase (Glycerophosphoglycerol) (EC 3.1.4.46), encoded by k141_48_75.
- 2-Acyl-sn-glycero-3-phosphoethanolamine (n-C14:1) + ATP + Tetradecenoate (n-C14:1) → AMP + Phosphatidylethanolamine (ditetradec-7-enoyl, n-C14:1) + Diphosphate in the cytosol. 2-acyl-glycerophospho-ethanolamine acyltransferase (n-C14:1), encoded by k141_48_180.
- 2-Acyl-sn-glycero-3-phosphoglycerol (n-C14:1) + ATP + Tetradecenoate (n-C14:1) → AMP + Phosphatidylglycerol (ditetradec-7-enoyl, n-C14:1) + Diphosphate in the cytosol. 2-acyl-glycerophospho-glycerol acyltransferase (n-C14:1), encoded by k141_48_180.
- 2-Acyl-sn-glycero-3-phosphoglycerol (n-C16:1) + H2O → Glycerophosphoglycerol + H+ + Hexadecenoate (n-C16:1) in the cytosol. Lysophospholipase L2 (2-acylglycerophosphoglycerol, n-C16:1), no gene assigned.
- 2-Acyl-sn-glycero-3-phosphoethanolamine (n-C16:1) + ATP + Hexadecenoate (n-C16:1) → AMP + Phosphatidylethanolamine (dihexadec-9enoyl, n-C16:1) + Diphosphate in the cytosol. 2-acyl-glycerophospho-ethanolamine acyltransferase (n-C16:1), encoded by k141_48_180.
- 2-Acyl-sn-glycero-3-phosphoglycerol (n-C16:1) + ATP + Hexadecenoate (n-C16:1) → AMP + Phosphatidylglycerol (dihexadec-9-enoyl, n-C16:1) + Diphosphate in the cytosol. 2-acyl-glycerophospho-glycerol acyltransferase (n-C16:1), encoded by k141_48_180.
- H2O + 1,2-ditetradec-7-enoyl-sn-glycerol 3-phosphate → 1,2-Diacyl-sn-glycerol (ditetradec-7-enoyl, n-C14:1) + Phosphate in the periplasm. Phosphatidate phosphatase (periplasmic, n-C14:1), no gene assigned.
- H2O + 1,2-dihexadecanoyl-sn-glycerol 3-phosphate → 1,2-Diacyl-sn-glycerol (dihexadecanoyl, n-C16:0) + Phosphate in the periplasm. Phosphatidate phosphatase (periplasmic, n-C16:0) (EC 3.1.3.4), no gene assigned.
- H2O + 1,2-dihexadec-9-enoyl-sn-glycerol 3-phosphate → 1,2-Diacyl-sn-glycerol (dihexadec-9-enoyl, n-C16:1) + Phosphate in the periplasm. Phosphatidate phosphatase (periplasmic, n-C16:1), no gene assigned.
- H2O + Phosphatidylglycerophosphate (didodecanoyl, n-C12:0) → Phosphatidylglycerol (didodecanoyl, n-C12:0) + Phosphate in the periplasm. Phosphatidylglycerol phosphate phosphatase (periplasm, n-C14:0) (EC 3.1.3.27), no gene assigned.
- H2O + Phosphatidylglycerol (didodecanoyl, n-C12:0) → 2-Acyl-sn-glycero-3-phosphoglycerol (n-C12:0) + Dodecanoate (n-C12:0) + H+ in the periplasm. Phospholipase A1 (phosphatidylglycerol, n-C12:0) (periplasm), no gene assigned.
- H2O + Phosphatidylglycerol (didodecanoyl, n-C12:0) → 1-Acyl-sn-glycero-3-phosphoglycerol (n-C12:0) + Dodecanoate (n-C12:0) + H+ in the periplasm. Phospholipase A2 (phosphatidylglycerol, n-C12:0) (periplasm), no gene assigned.
- 1-Acyl-sn-glycero-3-phosphoglycerol (n-C12:0) + H2O → Dodecanoate (n-C12:0) + Glycerophosphoglycerol + H+ in the periplasm. Lysophospholipase L1 (2-acylglycerophosphoglycerol, n-C12:0) (periplasm), no gene assigned.
- H2O + Phosphatidylglycerophosphate (ditetradecanoyl, n-C14:0) → Phosphatidylglycerol (ditetradecanoyl, n-C14:0) + Phosphate in the periplasm. Phosphatidylglycerol phosphate phosphatase (periplasm, n-C14:0), no gene assigned.
- 2 Phosphatidylglycerol (ditetradecanoyl, n-C14:0) ⇌ Cardiolipin (tetratetradecanoyl, n-C14:0) + Glycerol in the periplasm. Cardiolipin synthase (periplasmic, n-C14:0), no gene assigned.
- Cardiolipin (tetratetradecanoyl, n-C14:0) + H2O → H+ + 1,2-ditetradecanoyl-sn-glycerol 3-phosphate + Phosphatidylglycerol (ditetradecanoyl, n-C14:0) in the periplasm. Cardiolipin hydrolase (periplasm, n-C14:0), no gene assigned.
- H2O + 1,2-ditetradecanoyl-sn-glycerol 3-phosphate → 1,2-Diacyl-sn-glycerol (ditetradecanoyl, n-C14:0) + Phosphate in the periplasm. Phosphatidate phosphatase (periplasmic, n-C14:0), no gene assigned.
- H2O + Phosphatidylglycerol (ditetradecanoyl, n-C14:0) → 2-Acyl-sn-glycero-3-phosphoglycerol (n-C14:0) + H+ + Tetradecanoate (n-C14:0) in the periplasm. Phospholipase A1 (phosphatidylglycerol, n-C14:0) (periplasm), no gene assigned.
- 2 Phosphatidylglycerol (dioctadecanoyl, n-C18:0) ⇌ Cardiolipin (tetraoctadecanoyl, n-C18:0) + Glycerol in the periplasm. Cardiolipin synthase (periplasmic, n-C18:0), no gene assigned.
- Cardiolipin (tetraoctadecanoyl, n-C18:0) + H2O → H+ + 1,2-dioctadecanoyl-sn-glycerol 3-phosphate + Phosphatidylglycerol (dioctadecanoyl, n-C18:0) in the periplasm. Cardiolipin hydrolase (periplasm, n-C18:0), no gene assigned.
- H2O + 1,2-dioctadecanoyl-sn-glycerol 3-phosphate → 1,2-Diacyl-sn-glycerol (dioctadecanoyl, n-C18:0) + Phosphate in the periplasm. Phosphatidate phosphatase (periplasmic, n-C18:0), no gene assigned.
- H2O + Phosphatidylglycerol (dioctadecanoyl, n-C18:0) → 2-Acyl-sn-glycero-3-phosphoglycerol (n-C18:0) + H+ + Octadecanoate (n-C18:0) in the periplasm. Phospholipase A1 (phosphatidylglycerol, n-C18:0) (periplasm), no gene assigned.
- 2 Phosphatidylglycerol (dioctadec-11-enoyl, n-C18:1) ⇌ Cardiolipin (tetraoctadec-11-enoyl, n-C18:1) + Glycerol in the periplasm. Cardiolipin synthase (periplasmic, n-C18:1), no gene assigned.
- Cardiolipin (tetraoctadec-11-enoyl, n-C18:1) + H2O → H+ + 1,2-dioctadec-11-enoyl-sn-glycerol 3-phosphate + Phosphatidylglycerol (dioctadec-11-enoyl, n-C18:1) in the periplasm. Cardiolipin hydrolase (periplasm, n-C18:1), no gene assigned.
- H2O + 1,2-dioctadec-11-enoyl-sn-glycerol 3-phosphate → 1,2-Diacyl-sn-glycerol (dioctadec-11-enoyl, n-C18:1) + Phosphate in the periplasm. Phosphatidate phosphatase (periplasmic, n-C18:1), no gene assigned.
- H2O + Phosphatidylglycerol (dioctadec-11-enoyl, n-C18:1) → 2-Acyl-sn-glycero-3-phosphoglycerol (n-C18:1) + H+ + Octadecenoate (n-C18:1) in the periplasm. Phospholipase A1 (phosphatidylglycerol, n-C18:1) (periplasm), no gene assigned.
- H2O + Phosphatidylglycerophosphate (ditetradec-7-enoyl, n-C14:1) → Phosphatidylglycerol (ditetradec-7-enoyl, n-C14:1) + Phosphate in the periplasm. Phosphatidylglycerol phosphate phosphatase (periplasm, n-C14:1), no gene assigned.
- H2O + Phosphatidylglycerol (ditetradec-7-enoyl, n-C14:1) → 2-Acyl-sn-glycero-3-phosphoglycerol (n-C14:1) + H+ + Tetradecenoate (n-C14:1) in the periplasm. Phospholipase A1 (phosphatidylglycerol, n-C14:1) (periplasm), no gene assigned.
- H2O + Phosphatidylglycerophosphate (dihexadecanoyl, n-C16:0) → Phosphatidylglycerol (dihexadecanoyl, n-C16:0) + Phosphate in the periplasm. Phosphatidylglycerol phosphate phosphatase (periplasm, n-C16:0) (EC 3.1.3.27), no gene assigned.
- H2O + Phosphatidylglycerol (dihexadecanoyl, n-C16:0) → 2-Acyl-sn-glycero-3-phosphoglycerol (n-C16:0) + H+ + Hexadecanoate (n-C16:0) in the periplasm. Phospholipase A1 (phosphatidylglycerol, n-C16:0) (periplasm), no gene assigned.
- H2O + Phosphatidylglycerophosphate (dihexadec-9-enoyl, n-C16:1) → Phosphatidylglycerol (dihexadec-9-enoyl, n-C16:1) + Phosphate in the periplasm. Phosphatidylglycerol phosphate phosphatase (periplasm, n-C16:1) (EC 3.1.3.27), no gene assigned.
- H2O + Phosphatidylglycerol (dihexadec-9-enoyl, n-C16:1) → 2-Acyl-sn-glycero-3-phosphoglycerol (n-C16:1) + H+ + Hexadecenoate (n-C16:1) in the periplasm. Phospholipase A1 (phosphatidylglycerol, n-C16:1) (periplasm), no gene assigned.
- H2O + Phosphatidylglycerophosphate (dioctadecanoyl, n-C18:0) → Phosphatidylglycerol (dioctadecanoyl, n-C18:0) + Phosphate in the periplasm. Phosphatidylglycerol phosphate phosphatase (periplasm, n-C18:0) (EC 3.1.3.27), no gene assigned.
- H2O + Phosphatidylglycerophosphate (dioctadec-11-enoyl, n-C18:1) → Phosphatidylglycerol (dioctadec-11-enoyl, n-C18:1) + Phosphate in the periplasm. Phosphatidylglycerol phosphate phosphatase (periplasm, n-C18:1) (EC 3.1.3.27), no gene assigned.
- H2O + Phosphatidylethanolamine (didodecanoyl, n-C12:0) → 2-Acyl-sn-glycero-3-phosphoethanolamine (n-C12:0) + Dodecanoate (n-C12:0) + H+ in the periplasm. Phospholipase A1 (phosphatidylethanolamine, n-C12:0) (periplasm), no gene assigned.
- H2O + Phosphatidylethanolamine (ditetradecanoyl, n-C14:0) → 2-Acyl-sn-glycero-3-phosphoethanolamine (n-C14:0) + H+ + Tetradecanoate (n-C14:0) in the periplasm. Phospholipase A1 (phosphatidylethanolamine, n-C14:0) (periplasm), no gene assigned.
- H2O + Phosphatidylethanolamine (ditetradec-7-enoyl, n-C14:1) → 2-Acyl-sn-glycero-3-phosphoethanolamine (n-C14:1) + H+ + Tetradecenoate (n-C14:1) in the periplasm. Phospholipase A1 (phosphatidylethanolamine, n-C14:1) (periplasm), no gene assigned.
- H2O + Phosphatidylethanolamine (dihexadecanoyl, n-C16:0) → 2-Acyl-sn-glycero-3-phosphoethanolamine (n-C16:0) + H+ + Hexadecanoate (n-C16:0) in the periplasm. Phospholipase A1 (phosphatidylethanolamine, n-C16:0) (periplasm) (EC 3.1.1.32), no gene assigned.
- H2O + Phosphatidylethanolamine (dihexadec-9enoyl, n-C16:1) → 2-Acyl-sn-glycero-3-phosphoethanolamine (n-C16:1) + H+ + Hexadecenoate (n-C16:1) in the periplasm. Phospholipase A1 (phosphatidylethanolamine, n-C16:1) (periplasm), no gene assigned.
- H2O + Phosphatidylethanolamine (dioctadecanoyl, n-C18:0) → 2-Acyl-sn-glycero-3-phosphoethanolamine (n-C18:0) + H+ + Octadecanoate (n-C18:0) in the periplasm. Phospholipase A1 (phosphatidylethanolamine, n-C18:0) (periplasm) (EC 3.1.1.32), no gene assigned.
- H2O + Phosphatidylethanolamine (dioctadec-11-enoyl, n-C18:1) → 2-Acyl-sn-glycero-3-phosphoethanolamine (n-C18:1) + H+ + Octadecenoate (n-C18:1) in the periplasm. Phospholipase A1 (phosphatidylethanolamine, n-C18:1) (periplasm), no gene assigned.
- H2O + 1,2-didodecanoyl-sn-glycerol 3-phosphate → 1-dodecanoyl-sn-glycerol 3-phosphate + Dodecanoate (n-C12:0) + H+ in the periplasm. Phospholipase A2 (phosphatidate, n-C12:0) (periplasm) (EC 3.1.1.4), no gene assigned.
- 1-dodecanoyl-sn-glycerol 3-phosphate + H2O → Dodecanoate (n-C12:0) + Glycerol 3-phosphate + H+ in the periplasm. Lysophospholipase L1 (2-acylglycerophosphotidate, n-C12:0) (periplasm) (EC 3.1.1.5), no gene assigned.

Genes: k141_48_180, k141_19_18, k141_73_40, k141_48_73, k141_48_49, k141_48_75, k141_61_24, k141_19_29, k141_56_25

Subsystem: Glycerophospholipid metabolism